H_sapiens_RECON1 (ankueken/SCC): Arginine and Proline Metabolism
Organism: an organism or community that the file does not name
64 reactions and 25 genes.

1. L 4 hydroxyglutamate semialdehyde dehydrogenase  mitochondrial_k1 (4HGLSDm_k1), EC 1.2.1, 1.2.1.88
   H2O [mitochondrion] + NAD+ [mitochondrion] + L 4 Hydroxyglutamate semialdehyde C5H9NO4 [mitochondrion] + Enzyme_GPR_762 => Enzyme_GPR_762_complex
   Genes: 8659_AT1 or 8659_AT2

2. L 4 hydroxyglutamate semialdehyde dehydrogenase  mitochondrial_k1 (4HGLSDm_k1_rev), EC 1.2.1, 1.2.1.88
   Enzyme_GPR_762_complex => H2O [mitochondrion] + NAD+ [mitochondrion] + L 4 Hydroxyglutamate semialdehyde C5H9NO4 [mitochondrion] + Enzyme_GPR_762
   Genes: 8659_AT1 or 8659_AT2

3. L 1 Pyrroline 3 hydroxy 5 carboxylate spontaneous conversion to L 4 Hydroxyglutamate semialdehyde  mitochondrial_k2 (PHCHGSm_k2_rev)
   L 4 Hydroxyglutamate semialdehyde C5H9NO4 [mitochondrion] + Enzyme_GPR_1591 => Enzyme_GPR_1591_complex
   Genes: Empty_grRule_801

4. L 1 Pyrroline 3 hydroxy 5 carboxylate spontaneous conversion to L 4 Hydroxyglutamate semialdehyde  mitochondrial_k1 (PHCHGSm_k1_rev)
   Enzyme_GPR_1591_complex => H2O [mitochondrion] + H+ [mitochondrion] + L 1 Pyrroline 3 hydroxy 5 carboxylate C5H6NO3 [mitochondrion] + Enzyme_GPR_1591
   Genes: Empty_grRule_801

5. L 1 pyrroline 3 hydroxy 5 carboxylate dehydrogenase_k1 (PHCDm_k1), EC 1.2.1.88, 1.5.1, 1.5.1.12
   2 H2O [mitochondrion] + NAD+ [mitochondrion] + L 1 Pyrroline 3 hydroxy 5 carboxylate C5H6NO3 [mitochondrion] + Enzyme_GPR_762 => Enzyme_GPR_762_complex
   Genes: 8659_AT1 or 8659_AT2

6. L 4 hydroxyglutamate semialdehyde dehydrogenase  mitochondrial_k2 (4HGLSDm_k2), EC 1.2.1, 1.2.1.88
   Enzyme_GPR_762_complex => 2 H+ [mitochondrion] + NADH [mitochondrion] + L erythro 4 Hydroxyglutamate C5H8NO5 [mitochondrion] + Enzyme_GPR_762
   Genes: 8659_AT1 or 8659_AT2

7. L 4 hydroxyglutamate semialdehyde dehydrogenase  mitochondrial_k2 (4HGLSDm_k2_rev), EC 1.2.1, 1.2.1.88
   2 H+ [mitochondrion] + NADH [mitochondrion] + L erythro 4 Hydroxyglutamate C5H8NO5 [mitochondrion] + Enzyme_GPR_762 => Enzyme_GPR_762_complex
   Genes: 8659_AT1 or 8659_AT2

8. L 1 pyrroline 3 hydroxy 5 carboxylate dehydrogenase_k1 (PHCDm_k1_rev), EC 1.2.1.88, 1.5.1, 1.5.1.12
   Enzyme_GPR_762_complex => 2 H2O [mitochondrion] + NAD+ [mitochondrion] + L 1 Pyrroline 3 hydroxy 5 carboxylate C5H6NO3 [mitochondrion] + Enzyme_GPR_762
   Genes: 8659_AT1 or 8659_AT2

9. L 1 Pyrroline 3 hydroxy 5 carboxylate spontaneous conversion to L 4 Hydroxyglutamate semialdehyde  mitochondrial_k1 (PHCHGSm_k1)
   H2O [mitochondrion] + H+ [mitochondrion] + L 1 Pyrroline 3 hydroxy 5 carboxylate C5H6NO3 [mitochondrion] + Enzyme_GPR_1591 => Enzyme_GPR_1591_complex
   Genes: Empty_grRule_801

10. L 1 Pyrroline 3 hydroxy 5 carboxylate spontaneous conversion to L 4 Hydroxyglutamate semialdehyde  mitochondrial_k2 (PHCHGSm_k2)
   Enzyme_GPR_1591_complex => L 4 Hydroxyglutamate semialdehyde C5H9NO4 [mitochondrion] + Enzyme_GPR_1591
   Genes: Empty_grRule_801

11. L 1 pyrroline 3 hydroxy 5 carboxylate dehydrogenase_k2 (PHCDm_k2), EC 1.2.1.88, 1.5.1, 1.5.1.12
   Enzyme_GPR_762_complex => H+ [mitochondrion] + NADH [mitochondrion] + L erythro 4 Hydroxyglutamate C5H8NO5 [mitochondrion] + Enzyme_GPR_762
   Genes: 8659_AT1 or 8659_AT2

12. Adenosylmethionine decarboxylase_k1 (ADMDC_k1), EC 4.1.1.50
   H+ [cytosol] + S-Adenosyl-L-methionine [cytosol] + Enzyme_GPR_292 => Enzyme_GPR_292_complex
   Genes: 262_AT1

13. Adenosylmethionine decarboxylase_k1 (ADMDC_k1_rev), EC 4.1.1.50
   Enzyme_GPR_292_complex => H+ [cytosol] + S-Adenosyl-L-methionine [cytosol] + Enzyme_GPR_292
   Genes: 262_AT1

14. Adenosylmethionine decarboxylase_k2 (ADMDC_k2), EC 4.1.1.50
   Enzyme_GPR_292_complex => CO2 [cytosol] + S-Adenosylmethioninamine [cytosol] + Enzyme_GPR_292
   Genes: 262_AT1

15. 2,3-diketo-5-methylthio-1-phosphopentane degradation reaction_k1 (DKMPPD_k1)
   H2O [cytosol] + O2 [cytosol] + 2,3-diketo-5-methylthio-1-phosphopentane [cytosol] + Enzyme_GPR_954 => Enzyme_GPR_954_complex
   Genes: Empty_grRule_228

16. 2,3-diketo-5-methylthio-1-phosphopentane degradation reaction_k1 (DKMPPD_k1_rev)
   Enzyme_GPR_954_complex => H2O [cytosol] + O2 [cytosol] + 2,3-diketo-5-methylthio-1-phosphopentane [cytosol] + Enzyme_GPR_954
   Genes: Empty_grRule_228

17. 2,3-diketo-5-methylthio-1-phosphopentane degradation reaction_k2 (DKMPPD_k2)
   Enzyme_GPR_954_complex => Phosphate [cytosol] + 2 H+ [cytosol] + Formate [cytosol] + 2-keto-4-methylthiobutyrate [cytosol] + Enzyme_GPR_954
   Genes: Empty_grRule_228

18. 2-keto-4-methylthiobutyrate transamination (UNK2_k1)
   H+ [cytosol] + L-Glutamine [cytosol] + 2-keto-4-methylthiobutyrate [cytosol] + Enzyme_GPR_1739 => Enzyme_GPR_1739_complex
   Genes: Empty_grRule_935

19. UNK2_k1 (UNK2_k1_rev)
   Enzyme_GPR_1739_complex => H+ [cytosol] + L-Glutamine [cytosol] + 2-keto-4-methylthiobutyrate [cytosol] + Enzyme_GPR_1739
   Genes: Empty_grRule_935

20. 2-keto-4-methylthiobutyrate transamination_k1 (UNK3_k1), EC 2.6.1.5, 2.6.1.57
   L-Glutamate [cytosol] + 2-keto-4-methylthiobutyrate [cytosol] + Enzyme_GPR_1740 => Enzyme_GPR_1740_complex
   Genes: Empty_grRule_936

21. 2-keto-4-methylthiobutyrate transamination_k1 (UNK3_k1_rev), EC 2.6.1.5, 2.6.1.57
   Enzyme_GPR_1740_complex => L-Glutamate [cytosol] + 2-keto-4-methylthiobutyrate [cytosol] + Enzyme_GPR_1740
   Genes: Empty_grRule_936

22. 2-keto-4-methylthiobutyrate transamination_k2 (UNK3_k2), EC 2.6.1.5, 2.6.1.57
   Enzyme_GPR_1740_complex => 2-Oxoglutarate [cytosol] + L-Methionine [cytosol] + Enzyme_GPR_1740
   Genes: Empty_grRule_936

23. 2-keto-4-methylthiobutyrate transamination (UNK2_k2)
   Enzyme_GPR_1739_complex => L-Glutamate [cytosol] + L-Methionine [cytosol] + Enzyme_GPR_1739
   Genes: Empty_grRule_935

24. L glutamate 5 semialdehyde dehydratase  reversible  mitochondrial_k1 (G5SADrm_k1)
   L-Glutamate 5-semialdehyde [mitochondrion] + Enzyme_GPR_1396 => Enzyme_GPR_1396_complex
   Genes: Empty_grRule_626

25. L glutamate 5 semialdehyde dehydratase  reversible  mitochondrial_k1 (G5SADrm_k1_rev)
   Enzyme_GPR_1396_complex => L-Glutamate 5-semialdehyde [mitochondrion] + Enzyme_GPR_1396
   Genes: Empty_grRule_626

26. L glutamate 5 semialdehyde dehydratase  reversible  mitochondrial_k2 (G5SADrm_k2_rev)
   H2O [mitochondrion] + H+ [mitochondrion] + 1-Pyrroline-5-carboxylate [mitochondrion] + Enzyme_GPR_1396 => Enzyme_GPR_1396_complex
   Genes: Empty_grRule_626

27. L glutamate 5 semialdehyde dehydratase  reversible  mitochondrial_k2 (G5SADrm_k2)
   Enzyme_GPR_1396_complex => H2O [mitochondrion] + H+ [mitochondrion] + 1-Pyrroline-5-carboxylate [mitochondrion] + Enzyme_GPR_1396
   Genes: Empty_grRule_626

28. Pyrroline-5-carboxylate reductase, mitochondria (P5CRm_k1), EC 1.5.1.2
   NADPH [mitochondrion] + 2 H+ [mitochondrion] + 1-Pyrroline-5-carboxylate [mitochondrion] + Enzyme_GPR_565 => Enzyme_GPR_565_complex
   Genes: 5831_AT1 or 5831_AT2

29. P5CRm_k1 (P5CRm_k1_rev), EC 1.5.1.2
   Enzyme_GPR_565_complex => NADPH [mitochondrion] + 2 H+ [mitochondrion] + 1-Pyrroline-5-carboxylate [mitochondrion] + Enzyme_GPR_565
   Genes: 5831_AT1 or 5831_AT2

30. Pyrroline-5-carboxylate reductase (m) (P5CRxm_k1), EC 1.5.1.2, 1.5.99.8
   2 H+ [mitochondrion] + NADH [mitochondrion] + 1-Pyrroline-5-carboxylate [mitochondrion] + Enzyme_GPR_565 => Enzyme_GPR_565_complex
   Genes: 5831_AT1 or 5831_AT2

31. Pyrroline-5-carboxylate reductase, mitochondria (P5CRm_k2), EC 1.5.1.2
   Enzyme_GPR_565_complex => NADP+ [mitochondrion] + L-Proline [mitochondrion] + Enzyme_GPR_565
   Genes: 5831_AT1 or 5831_AT2

32. Proline oxidase  NAD   mitochondrial_k1 (PRO1xm_k1), EC 1.5.1.2, 1.5.99.8
   NAD+ [mitochondrion] + L-Proline [mitochondrion] + Enzyme_GPR_546 => Enzyme_GPR_546_complex
   Genes: 5625_AT1

33. Proline oxidase  NAD   mitochondrial_k1 (PRO1xm_k1_rev), EC 1.5.1.2, 1.5.99.8
   Enzyme_GPR_546_complex => NAD+ [mitochondrion] + L-Proline [mitochondrion] + Enzyme_GPR_546
   Genes: 5625_AT1

34. Proline dehydrogenase (m) (PROD2m_k1), EC 1.5.-.-, 1.5.99.8
   FAD [mitochondrion] + L-Proline [mitochondrion] + Enzyme_GPR_546 => Enzyme_GPR_546_complex
   Genes: 5625_AT1

35. Proline oxidase  NAD   mitochondrial_k2 (PRO1xm_k2), EC 1.5.1.2, 1.5.99.8
   Enzyme_GPR_546_complex => 2 H+ [mitochondrion] + NADH [mitochondrion] + 1-Pyrroline-5-carboxylate [mitochondrion] + Enzyme_GPR_546
   Genes: 5625_AT1

36. PROD2m_k1 (PROD2m_k1_rev), EC 1.5.-.-, 1.5.99.8
   Enzyme_GPR_546_complex => FAD [mitochondrion] + L-Proline [mitochondrion] + Enzyme_GPR_546
   Genes: 5625_AT1

37. Proline dehydrogenase (m) (PROD2m_k2), EC 1.5.-.-, 1.5.99.8
   Enzyme_GPR_546_complex => H+ [mitochondrion] + FADH2 [mitochondrion] + 1-Pyrroline-5-carboxylate [mitochondrion] + Enzyme_GPR_546
   Genes: 5625_AT1

38. P5CRxm_k1 (P5CRxm_k1_rev), EC 1.5.1.2, 1.5.99.8
   Enzyme_GPR_565_complex => 2 H+ [mitochondrion] + NADH [mitochondrion] + 1-Pyrroline-5-carboxylate [mitochondrion] + Enzyme_GPR_565
   Genes: 5831_AT1 or 5831_AT2

39. Pyrroline-5-carboxylate reductase (m) (P5CRxm_k2), EC 1.5.1.2, 1.5.99.8
   Enzyme_GPR_565_complex => NAD+ [mitochondrion] + L-Proline [mitochondrion] + Enzyme_GPR_565
   Genes: 5831_AT1 or 5831_AT2

40. 5-Methylthio-5-deoxy-D-ribulose 1-phosphate dehydratase_k1 (MDRPD_k1), EC 4.2.1.109
   5-Methylthio-5-deoxy-D-ribulose 1-phosphate [cytosol] + Enzyme_GPR_1502 => Enzyme_GPR_1502_complex
   Genes: Empty_grRule_721

41. 5-Methylthio-5-deoxy-D-ribulose 1-phosphate dehydratase_k1 (MDRPD_k1_rev), EC 4.2.1.109
   Enzyme_GPR_1502_complex => 5-Methylthio-5-deoxy-D-ribulose 1-phosphate [cytosol] + Enzyme_GPR_1502
   Genes: Empty_grRule_721

42. 5-methylthioribose-1-phosphate isomerase_k2 (MTRI_k2_rev), EC 5.3.1.23
   5-Methylthio-5-deoxy-D-ribulose 1-phosphate [cytosol] + Enzyme_GPR_1516 => Enzyme_GPR_1516_complex
   Genes: Empty_grRule_734

43. 5-methylthioribose-1-phosphate isomerase_k1 (MTRI_k1_rev), EC 5.3.1.23
   Enzyme_GPR_1516_complex => 5-Methylthio-5-deoxy-D-ribose 1-phosphate [cytosol] + Enzyme_GPR_1516
   Genes: Empty_grRule_734

44. 5-methylthioribose-1-phosphate isomerase_k1 (MTRI_k1), EC 5.3.1.23
   5-Methylthio-5-deoxy-D-ribose 1-phosphate [cytosol] + Enzyme_GPR_1516 => Enzyme_GPR_1516_complex
   Genes: Empty_grRule_734

45. 5-methylthioribose-1-phosphate isomerase_k2 (MTRI_k2), EC 5.3.1.23
   Enzyme_GPR_1516_complex => 5-Methylthio-5-deoxy-D-ribulose 1-phosphate [cytosol] + Enzyme_GPR_1516
   Genes: Empty_grRule_734

46. 5-Methylthio-5-deoxy-D-ribulose 1-phosphate dehydratase_k2 (MDRPD_k2), EC 4.2.1.109
   Enzyme_GPR_1502_complex => H2O [cytosol] + 2,3-diketo-5-methylthio-1-phosphopentane [cytosol] + Enzyme_GPR_1502
   Genes: Empty_grRule_721

47. 5  methylthioadenosine phosphorylase_k1 (MTAP_k1), EC 2.4.2.28
   Phosphate [cytosol] + 5-Methylthioadenosine [cytosol] + Enzyme_GPR_446 => Enzyme_GPR_446_complex
   Genes: 4507_AT1

48. 5  methylthioadenosine phosphorylase_k1 (MTAP_k1_rev), EC 2.4.2.28
   Enzyme_GPR_446_complex => Phosphate [cytosol] + 5-Methylthioadenosine [cytosol] + Enzyme_GPR_446
   Genes: 4507_AT1

49. 5  methylthioadenosine phosphorylase_k2 (MTAP_k2), EC 2.4.2.28
   Enzyme_GPR_446_complex => Adenine [cytosol] + 5-Methylthio-5-deoxy-D-ribose 1-phosphate [cytosol] + Enzyme_GPR_446
   Genes: 4507_AT1

50. L-Arginine,NADPH:oxygen oxidoreductase (N-(omega)-hydroxyarginine-forming) (NOS1_k1), EC 1.14.13.39
   O2 [cytosol] + H+ [cytosol] + NADPH [cytosol] + L-Arginine [cytosol] + Enzyme_GPR_461 => Enzyme_GPR_461_complex
   Genes: 4846_AT1 or 4844_AT1 or 4842_AT1 or 4843_AT2 or 4843_AT1 or 4845_AT1

51. NOS1_k1 (NOS1_k1_rev), EC 1.14.13.39
   Enzyme_GPR_461_complex => O2 [cytosol] + H+ [cytosol] + NADPH [cytosol] + L-Arginine [cytosol] + Enzyme_GPR_461
   Genes: 4846_AT1 or 4844_AT1 or 4842_AT1 or 4843_AT2 or 4843_AT1 or 4845_AT1

52. Nitric Oxide Synthase (NO forming) (NOS2_k1), EC 1.14.13.39
   2 O2 [cytosol] + NADPH [cytosol] + 2 Nwharg c [cytosol] + Enzyme_GPR_461 => Enzyme_GPR_461_complex
   Genes: 4846_AT1 or 4844_AT1 or 4842_AT1 or 4843_AT2 or 4843_AT1 or 4845_AT1

53. L-Arginine,NADPH:oxygen oxidoreductase (N-(omega)-hydroxyarginine-forming) (NOS1_k2), EC 1.14.13.39
   Enzyme_GPR_461_complex => H2O [cytosol] + NADP+ [cytosol] + Nwharg c [cytosol] + Enzyme_GPR_461
   Genes: 4846_AT1 or 4844_AT1 or 4842_AT1 or 4843_AT2 or 4843_AT1 or 4845_AT1

54. NOS2_k1 (NOS2_k1_rev), EC 1.14.13.39
   Enzyme_GPR_461_complex => 2 O2 [cytosol] + NADPH [cytosol] + 2 Nwharg c [cytosol] + Enzyme_GPR_461
   Genes: 4846_AT1 or 4844_AT1 or 4842_AT1 or 4843_AT2 or 4843_AT1 or 4845_AT1

55. Nitric Oxide Synthase (NO forming) (NOS2_k2), EC 1.14.13.39
   Enzyme_GPR_461_complex => 2 H2O [cytosol] + H+ [cytosol] + NADP+ [cytosol] + 2 L-Citrulline [cytosol] + 2 Nitric oxide [cytosol] + Enzyme_GPR_461
   Genes: 4846_AT1 or 4844_AT1 or 4842_AT1 or 4843_AT2 or 4843_AT1 or 4845_AT1

56. Proline oxidase  L proline  NAD (PRO1x_k1), EC 1.5.1.2, 1.5.99.8
   NAD+ [cytosol] + L-Proline [cytosol] + Enzyme_GPR_570 => Enzyme_GPR_570_complex
   Genes: 58510_AT1

57. PRO1x_k1 (PRO1x_k1_rev), EC 1.5.1.2, 1.5.99.8
   Enzyme_GPR_570_complex => NAD+ [cytosol] + L-Proline [cytosol] + Enzyme_GPR_570
   Genes: 58510_AT1

58. Proline dehydrogenase_k1 (PROD2_k1), EC 1.5.-.-, 1.5.99.8
   FAD [cytosol] + L-Proline [cytosol] + Enzyme_GPR_570 => Enzyme_GPR_570_complex
   Genes: 58510_AT1

59. Proline oxidase  L proline  NAD (PRO1x_k2), EC 1.5.1.2, 1.5.99.8
   Enzyme_GPR_570_complex => 2 H+ [cytosol] + NADH [cytosol] + 1-Pyrroline-5-carboxylate [cytosol] + Enzyme_GPR_570
   Genes: 58510_AT1

60. Proline dehydrogenase_k1 (PROD2_k1_rev), EC 1.5.-.-, 1.5.99.8
   Enzyme_GPR_570_complex => FAD [cytosol] + L-Proline [cytosol] + Enzyme_GPR_570
   Genes: 58510_AT1

61. Proline dehydrogenase_k2 (PROD2_k2), EC 1.5.-.-, 1.5.99.8
   Enzyme_GPR_570_complex => H+ [cytosol] + FADH2 [cytosol] + 1-Pyrroline-5-carboxylate [cytosol] + Enzyme_GPR_570
   Genes: 58510_AT1

62. Putrescine:oxygen oxidoreductase (deaminating) (PTRCOX1_k1), EC 1.4.3.10, 1.4.3.22, 1.4.3.6
   H2O [cytosol] + O2 [cytosol] + Putrescine [cytosol] + Enzyme_GPR_303 => Enzyme_GPR_303_complex
   Genes: 26_AT1 or 314_AT1 or 8639_AT1 or 314_AT2

63. PTRCOX1_k1 (PTRCOX1_k1_rev), EC 1.4.3.10, 1.4.3.22, 1.4.3.6
   Enzyme_GPR_303_complex => H2O [cytosol] + O2 [cytosol] + Putrescine [cytosol] + Enzyme_GPR_303
   Genes: 26_AT1 or 314_AT1 or 8639_AT1 or 314_AT2

64. Putrescine:oxygen oxidoreductase (deaminating) (PTRCOX1_k2), EC 1.4.3.10, 1.4.3.22, 1.4.3.6
   Enzyme_GPR_303_complex => Hydrogen peroxide [cytosol] + Ammonium [cytosol] + 4-Aminobutanal [cytosol] + Enzyme_GPR_303
   Genes: 26_AT1 or 314_AT1 or 8639_AT1 or 314_AT2